Cardiolipin Biosynthesis CL(14:0/22:5(7Z,10Z,13Z,16Z,19Z)/18:0/20:5(5Z,8Z,11Z,14Z,17Z)) (SMP0221188)

Organism: Homo sapiens
Category: Metabolite Pathway / Metabolic

Summary
Cardiolipin (CL) is an important component of the inner mitochondrial membrane where it constitutes about 20% of the total lipid composition. It is essential for the optimal function of numerous enzymes that are involved in mitochondrial energy metabolism (Wikipedia). Cardiolipin biosynthesis occurs mainly in the mitochondria, but there also exists an alternative synthesis route for CDP-diacylglycerol that takes place in the endoplasmic reticulum. This second route may supplement this pathway. All membrane-localized enzymes are coloured dark green in the image. First, dihydroxyacetone phosphate (or glycerone phosphate) from glycolysis is used by the cytosolic enzyme glycerol-3-phosphate dehydrogenase [NAD(+)] to synthesize sn-glycerol 3-phosphate. Second, the mitochondrial outer membrane enzyme glycerol-3-phosphate acyltransferase esterifies an acyl-group to the sn-1 position of sn-glycerol 3-phosphate to form 1-acyl-sn-glycerol 3-phosphate (lysophosphatidic acid or LPA). Third, the enzyme 1-acyl-sn-glycerol-3-phosphate acyltransferase converts LPA into phosphatidic acid (PA or 1,2-diacyl-sn-glycerol 3-phosphate) by esterifying an acyl-group to the sn-2 position of the glycerol backbone. PA is then transferred to the inner mitochondrial membrane to continue cardiolipin synthesis. Fourth, magnesium-dependent phosphatidate cytidylyltransferase catalyzes the conversion of PA into CDP-diacylglycerol. Fifth, CDP-diacylglycerol--glycerol-3-phosphate 3-phosphatidyltransferase synthesizes phosphatidylglycerophosphate (PGP). Sixth, phosphatidylglycerophosphatase and protein-tyrosine phosphatase dephosphorylates PGP to form phosphatidylglycerol (PG). Last, cardiolipin synthase catalyzes the synthesis of cardiolipin by transferring a phosphatidyl group from a second CDP-diacylglycerol to PG. It requires a divalent metal cation cofactor.

Reactions among these elements
1. Dihydroxyacetone phosphate + NADH => Glycerol 3-phosphate + NAD; catalyst: Glycerol-3-phosphate dehydrogenase [NAD(+)], cytoplasmic (GPD1)
2. CDP-DG(14:0/18:1(9Z)) + Glycerol 3-phosphate => PGP(14:0/18:1(9Z)) + Cytidine monophosphate; catalyst: CDP-diacylglycerol--glycerol-3-phosphate 3-phosphatidyltransferase, mitochondrial
3. Tetradecanoyl-CoA  + Glycerol 3-phosphate => Coenzyme A + LysoPA(14:0/0:0); catalyst: Glycerol-3-phosphate acyltransferase (GPAM), glycerol-3-phosphate acyltransferase
4. LysoPA(14:0/0:0) + Oleoyl-CoA => Coenzyme A + PA(14:0/18:1(9Z)); catalyst: 1-Acyl-sn-glycerol-3-phosphate acyltransferase epsilon

Proteins
Glycerol-3-phosphate dehydrogenase [NAD(+)], cytoplasmic (GPD1, P21695); 1-Acyl-sn-glycerol-3-phosphate acyltransferase epsilon (AGPAT5, Q9NUQ2); Phosphatidate cytidylyltransferase 2 (CDS2, O95674); CDP-diacylglycerol--glycerol-3-phosphate 3-phosphatidyltransferase, mitochondrial (PGS1, Q32NB8); Phosphatidylglycerophosphatase and protein-tyrosine phosphatase 1 (PTPMT1, Q8WUK0); Cardiolipin synthase (CRLS1, Q9UJA2); Glycerol-3-phosphate acyltransferase

Genes in the diagram
GPAM

Metabolites
CDP-DG(14:0/18:1(9Z)); Coenzyme A; Cytidine monophosphate; Cytidine triphosphate; Dihydroxyacetone phosphate; Glycerol 3-phosphate; Hydrogen Ion; LysoPA(14:0/0:0); NAD; NADH; Oleoyl-CoA; PA(14:0/18:1(9Z)); PG(16:0/16:0); PGP(14:0/18:1(9Z)); Phosphate; Pyrophosphate; Tetradecanoyl-CoA ; Water

References
PMID 16678169, PMID 21173190, PMID 22409430, PMID 18238778, PMID 16460752, PMID 24549054, PMID 7772607, PMID 14702039, PMID 17974005